Reactions with no subsystem in Thioalkalivibrio sulfidiphilus HL-EbGr7 (part 2 of 2)
Subsystem of KBase model GCF_000021985.1, a genome-scale metabolic model of Thioalkalivibrio sulfidiphilus HL-EbGr7. It holds 207 reactions and 179 genes.

- Malonyl-acyl-carrierprotein- + 13-methyl-tetra-decanoyl-ACP → CO2 + ACP + 15-methyl-3-oxo-hexa-decanoyl-ACP in the cytosol. 13-methyl-tetra-decanoyl-ACP:malonyl-[acyl-carrier-protein] C-acyltransferase (decarboxylating) (EC 2.3.1.0), encoded by TGR7_RS09180 and TGR7_RS09585.
- NADPH + H+ + 15-methyl-3-oxo-hexa-decanoyl-ACP ⇌ NADP + 15-methyl-3-hydroxy-hexa-decanoyl-ACP in the cytosol. 15-methyl-3-oxo-hexa-decanoyl-ACP:NADP+ oxidoreductase (EC 1.1.1.0), encoded by TGR7_RS09190.
- 15-methyl-3-hydroxy-hexa-decanoyl-ACP → H2O + 15-methyl-trans-hexa-dec-2-enoyl-ACP in the cytosol. 15-methyl-3-hydroxy-hexa-decanoyl-ACP hydro-lyase (EC 4.2.1.0), no gene assigned.
- NADH + H+ + 15-methyl-trans-hexa-dec-2-enoyl-ACP → NAD + 15-methyl-hexa-decanoyl-ACP in the cytosol. 15-methyl-trans-hexa-dec-2-enoyl-ACP:NAD+ oxidoreductase (A-specific) (EC 1.3.1.0), encoded by TGR7_RS04725.
- NADPH + H+ + 4-methyl-3-oxo-pentanoyl-ACP ⇌ NADP + 4-methyl-3-hydroxy-pentanoyl-ACP in the cytosol. 4-methyl-3-oxo-pentanoyl-ACP:NADP+ oxidoreductase (EC 1.1.1.0), encoded by TGR7_RS09190.
- NADPH + H+ + 4-methyl-3-oxo-hexanoyl-ACP ⇌ NADP + 4-methyl-3-hydroxy-hexanoyl-ACP in the cytosol. 4-methyl-3-oxo-hexanoyl-ACP:NADP+ oxidoreductase (EC 1.1.1.0), encoded by TGR7_RS09190.
- 4-methyl-3-hydroxy-hexanoyl-ACP → H2O + 4-methyl-trans-hex-2-enoyl-ACP in the cytosol. 4-methyl-3-hydroxy-hexanoyl-ACP hydro-lyase (EC 4.2.1.0), no gene assigned.
- NADH + H+ + 4-methyl-trans-hex-2-enoyl-ACP → NAD + 4-methyl-hexanoyl-ACP in the cytosol. 4-methyl-trans-hex-2-enoyl-ACP:NAD+ oxidoreductase (A-specific) (EC 1.3.1.0), encoded by TGR7_RS04725.
- Malonyl-acyl-carrierprotein- + 4-methyl-hexanoyl-ACP → CO2 + ACP + 6-methyl-3-oxo-octanoyl-ACP in the cytosol. 4-methyl-hexanoyl-ACP:malonyl-[acyl-carrier-protein] C-acyltransferase (decarboxylating) (EC 2.3.1.0), encoded by TGR7_RS09180 and TGR7_RS09585.
- NADPH + H+ + 6-methyl-3-oxo-octanoyl-ACP ⇌ NADP + 6-methyl-3-hydroxy-octanoyl-ACP in the cytosol. 6-methyl-3-oxo-octanoyl-ACP:NADP+ oxidoreductase (EC 1.1.1.0), encoded by TGR7_RS09190.
- 6-methyl-3-hydroxy-octanoyl-ACP → H2O + 6-methyl-trans-oct-2-enoyl-ACP in the cytosol. 6-methyl-3-hydroxy-octanoyl-ACP hydro-lyase (EC 4.2.1.0), no gene assigned.
- NADH + H+ + 6-methyl-trans-oct-2-enoyl-ACP → NAD + 6-methyl-octanoyl-ACP in the cytosol. 6-methyl-trans-oct-2-enoyl-ACP:NAD+ oxidoreductase (A-specific) (EC 1.3.1.0), encoded by TGR7_RS04725.
- Malonyl-acyl-carrierprotein- + 6-methyl-octanoyl-ACP → CO2 + ACP + 8-methyl-3-oxo-decanoyl-ACP in the cytosol. 6-methyl-octanoyl-ACP:malonyl-[acyl-carrier-protein] C-acyltransferase (decarboxylating) (EC 2.3.1.0), encoded by TGR7_RS09180 and TGR7_RS09585.
- NADPH + H+ + 8-methyl-3-oxo-decanoyl-ACP ⇌ NADP + 8-methyl-3-hydroxy-decanoyl-ACP in the cytosol. 8-methyl-3-oxo-decanoyl-ACP:NADP+ oxidoreductase (EC 1.1.1.0), encoded by TGR7_RS09190.
- 8-methyl-3-hydroxy-decanoyl-ACP → H2O + 8-methyl-trans-dec-2-enoyl-ACP in the cytosol. 8-methyl-3-hydroxy-decanoyl-ACP hydro-lyase (EC 4.2.1.0), no gene assigned.
- NADH + H+ + 8-methyl-trans-dec-2-enoyl-ACP → NAD + 8-methyl-decanoyl-ACP in the cytosol. 8-methyl-trans-dec-2-enoyl-ACP:NAD+ oxidoreductase (A-specific) (EC 1.3.1.0), encoded by TGR7_RS04725.
- Malonyl-acyl-carrierprotein- + 8-methyl-decanoyl-ACP → CO2 + ACP + 10-methyl-3-oxo-dodecanoyl-ACP in the cytosol. 8-methyl-decanoyl-ACP:malonyl-[acyl-carrier-protein] C-acyltransferase (decarboxylating) (EC 2.3.1.0), encoded by TGR7_RS09180 and TGR7_RS09585.
- NADPH + H+ + 10-methyl-3-oxo-dodecanoyl-ACP ⇌ NADP + 10-methyl-3-hydroxy-dodecanoyl-ACP in the cytosol. 10-methyl-3-oxo-dodecanoyl-ACP:NADP+ oxidoreductase (EC 1.1.1.0), encoded by TGR7_RS09190.
- 10-methyl-3-hydroxy-dodecanoyl-ACP → H2O + 10-methyl-trans-dodec-2-enoyl-ACP in the cytosol. 10-methyl-3-hydroxy-dodecanoyl-ACP hydro-lyase (EC 4.2.1.0), no gene assigned.
- NADH + H+ + 10-methyl-trans-dodec-2-enoyl-ACP → NAD + 10-methyl-dodecanoyl-ACP in the cytosol. 10-methyl-trans-dodec-2-enoyl-ACP:NAD+ oxidoreductase (A-specific) (EC 1.3.1.0), encoded by TGR7_RS04725.
- Malonyl-acyl-carrierprotein- + 10-methyl-dodecanoyl-ACP → CO2 + ACP + 12-methyl-3-oxo-tetra-decanoyl-ACP in the cytosol. 10-methyl-dodecanoyl-ACP:malonyl-[acyl-carrier-protein] C-acyltransferase (decarboxylating) (EC 2.3.1.0), encoded by TGR7_RS09180 and TGR7_RS09585.
- NADPH + H+ + 12-methyl-3-oxo-tetra-decanoyl-ACP ⇌ NADP + 12-methyl-3-hydroxy-tetra-decanoyl-ACP in the cytosol. 12-methyl-3-oxo-tetra-decanoyl-ACP:NADP+ oxidoreductase (EC 1.1.1.0), encoded by TGR7_RS09190.
- 12-methyl-3-hydroxy-tetra-decanoyl-ACP → H2O + 12-methyl-trans-tetra-dec-2-enoyl-ACP in the cytosol. 12-methyl-3-hydroxy-tetra-decanoyl-ACP hydro-lyase (EC 4.2.1.0), no gene assigned.
- NADH + H+ + 12-methyl-trans-tetra-dec-2-enoyl-ACP → NAD + 12-methyl-tetra-decanoyl-ACP in the cytosol. 12-methyl-trans-tetra-dec-2-enoyl-ACP:NAD+ oxidoreductase (A-specific) (EC 1.3.1.0), encoded by TGR7_RS04725.
- Malonyl-acyl-carrierprotein- + 12-methyl-tetra-decanoyl-ACP → CO2 + ACP + 14-methyl-3-oxo-hexa-decanoyl-ACP in the cytosol. 12-methyl-tetra-decanoyl-ACP:malonyl-[acyl-carrier-protein] C-acyltransferase (decarboxylating) (EC 2.3.1.0), encoded by TGR7_RS09180 and TGR7_RS09585.
- NADPH + H+ + 14-methyl-3-oxo-hexa-decanoyl-ACP ⇌ NADP + 14-methyl-3-hydroxy-hexa-decanoyl-ACP in the cytosol. 14-methyl-3-oxo-hexa-decanoyl-ACP:NADP+ oxidoreductase (EC 1.1.1.0), encoded by TGR7_RS09190.
- 14-methyl-3-hydroxy-hexa-decanoyl-ACP → H2O + 14-methyl-trans-hexa-dec-2-enoyl-ACP in the cytosol. 14-methyl-3-hydroxy-hexa-decanoyl-ACP hydro-lyase (EC 4.2.1.0), no gene assigned.
- NADH + H+ + 14-methyl-trans-hexa-dec-2-enoyl-ACP → NAD + 14-methyl-hexa-decanoyl-ACP in the cytosol. 14-methyl-trans-hexa-dec-2-enoyl-ACP:NAD+ oxidoreductase (A-specific) (EC 1.3.1.0), encoded by TGR7_RS04725.
- Citrate ⇌ Isocitrate in the cytosol. citrate hydroxymutase (EC 4.2.1.3), encoded by TGR7_RS09235.
- → DNA replication in the cytosol. DNA replication, encoded by TGR7_RS10135 and TGR7_RS05885 and TGR7_RS10605 and TGR7_RS00020 and TGR7_RS11480 and TGR7_RS00945 and TGR7_RS00010 and TGR7_RS10080 and TGR7_RS09155 and TGR7_RS00395 and TGR7_RS11400 and TGR7_RS10075 and TGR7_RS10145 and TGR7_RS10625 and TGR7_RS07700 and TGR7_RS00005 and TGR7_RS01360 and TGR7_RS05375.
- Isopentenyldiphosphate + all-trans-Heptaprenyl diphosphate → PPi + H+ + Farnesylfarnesylgeraniol in the cytosol. rxn12008 (EC 2.5.1.-), encoded by TGR7_RS16080.
- H2O + gly-asp-L ⇌ Glycine + L-Aspartate in the cytosol. aminopeptidase (EC 3.4.13.18), encoded by TGR7_RS05795 or TGR7_RS10710 or TGR7_RS03530 or TGR7_RS02755 or TGR7_RS09305 or TGR7_RS02755.
- H2O + Gly-Phe ⇌ Glycine + L-Phenylalanine in the cytosol. Gly-Phe aminopeptidase (EC 3.4.11.2), encoded by TGR7_RS05795 or TGR7_RS10710 or TGR7_RS03530 or TGR7_RS02755 or TGR7_RS09305 or TGR7_RS02755.
- H2O + L-alanylglycine ⇌ Glycine + L-Alanine in the cytosol. aminopeptidase (EC 3.4.13.18), encoded by TGR7_RS05795 or TGR7_RS10710 or TGR7_RS03530 or TGR7_RS02755 or TGR7_RS09305 or TGR7_RS02755.
- H2O + Gly-Tyr ⇌ Glycine + L-Tyrosine in the cytosol. Gly-Try aminopeptidase (EC 3.4.11.2), encoded by TGR7_RS05795 or TGR7_RS10710 or TGR7_RS03530 or TGR7_RS02755 or TGR7_RS09305 or TGR7_RS02755.
- H2O + Gly-Gln ⇌ Glycine + L-Glutamine in the cytosol. aminopeptidase (EC 3.4.13.18), encoded by TGR7_RS05795 or TGR7_RS10710 or TGR7_RS03530 or TGR7_RS02755 or TGR7_RS09305 or TGR7_RS02755.
- H2O + Gly-Cys ⇌ Glycine + L-Cysteine in the cytosol. Gly-Cys aminopeptidase (EC 3.4.11.2), encoded by TGR7_RS05795 or TGR7_RS10710 or TGR7_RS03530 or TGR7_RS02755 or TGR7_RS09305 or TGR7_RS02755.
- H2O + gly-glu-L ⇌ L-Glutamate + Glycine in the cytosol. methionyl aminopeptidase, encoded by TGR7_RS05795 or TGR7_RS10710 or TGR7_RS03530 or TGR7_RS02755 or TGR7_RS09305 or TGR7_RS02755.
- ATP + L-Glutamate + 10-Formyltetrahydrofolate → ADP + Phosphate + H+ + 10-Formyl-THF-L-glutamate in the cytosol. 10-Formyltetrahydrofolate:L-glutamate ligase (ADP-forming) (EC 6.3.2.12, 6.3.2.17), encoded by TGR7_RS06285.
- H2O + ala-L-glu-L ⇌ L-Glutamate + L-Alanine in the cytosol. methionyl aminopeptidase, encoded by TGR7_RS05795 or TGR7_RS10710 or TGR7_RS03530 or TGR7_RS02755 or TGR7_RS09305 or TGR7_RS02755.
- 2-Oxoglutarate + 4-Hydroxy-L-glutamate ⇌ L-Glutamate + 4-Hydroxy-2-oxoglutarate in the cytosol. 4-Hydroxy-L-glutamate:2-oxoglutarate aminotransferase (EC 2.6.1.23), encoded by TGR7_RS08815.
- L-Glutamate + H+ + L-3-Cyanoalanine → H2O + CO2 + gamma-Glutamyl-3-aminopropiononitrile in the cytosol. gamma-glutamyltranspeptidase family protein (EC 2.3.2.2), encoded by TGR7_RS01480.
- H2O + 2 ATP + 2 L-Glutamine + Hydrogenobyrinate ⇌ 2 ADP + PPi + 2 L-Glutamate + H+ + Hydrogenobyrinate diamide in the cytosol. Hydrogenobyrinate  <=> Hydrogenobyrinate a,c diamide, encoded by TGR7_RS06740.
- H2O + ala-L-Thr-L ⇌ L-Alanine + L-Threonine in the cytosol. methionyl aminopeptidase, encoded by TGR7_RS05795 or TGR7_RS10710 or TGR7_RS03530 or TGR7_RS02755 or TGR7_RS09305 or TGR7_RS02755.
- H2O + Ala-Gln ⇌ L-Alanine + L-Glutamine in the cytosol. aminopeptidase (EC 3.4.13.18), encoded by TGR7_RS05795 or TGR7_RS10710 or TGR7_RS03530 or TGR7_RS02755 or TGR7_RS09305 or TGR7_RS02755.
- H2O + ala-L-asp-L ⇌ L-Alanine + L-Aspartate in the cytosol. aminopeptidase (EC 3.4.13.18), encoded by TGR7_RS05795 or TGR7_RS10710 or TGR7_RS03530 or TGR7_RS02755 or TGR7_RS09305 or TGR7_RS02755.
- H2O + Ala-His ⇌ L-Alanine + L-Histidine in the cytosol. aminopeptidase (EC 3.4.13.18), encoded by TGR7_RS05795 or TGR7_RS10710 or TGR7_RS03530 or TGR7_RS02755 or TGR7_RS09305 or TGR7_RS02755.
- H2O + H+ + met-L-ala-L ⇌ L-Alanine + L-Methionine in the cytosol. methionyl aminopeptidase, encoded by TGR7_RS05795 or TGR7_RS10710 or TGR7_RS03530 or TGR7_RS02755 or TGR7_RS09305 or TGR7_RS02755.
- H2O + Gly-Met ⇌ Glycine + L-Methionine in the cytosol. aminopeptidase (EC 3.4.13.18), encoded by TGR7_RS05795 or TGR7_RS10710 or TGR7_RS03530 or TGR7_RS02755 or TGR7_RS09305 or TGR7_RS02755.
- H2O + Gly-Leu ⇌ Glycine + L-Leucine in the cytosol. Gly-Leu aminopeptidase (EC 3.4.11.2), encoded by TGR7_RS05795 or TGR7_RS10710 or TGR7_RS03530 or TGR7_RS02755 or TGR7_RS09305 or TGR7_RS02755.
- H2O + gly-asn-L ⇌ Glycine + L-Asparagine in the cytosol. methionyl aminopeptidase, encoded by TGR7_RS05795 or TGR7_RS10710 or TGR7_RS03530 or TGR7_RS02755 or TGR7_RS09305 or TGR7_RS02755.
- NAD + TTP ⇌ NADP + H+ + dTDP in the cytosol. NAD kinase (dTTP) (EC 2.7.1.23), encoded by TGR7_RS04835.
- H2O + gly-pro-L → Glycine + L-Proline in the cytosol. methionyl aminopeptidase, encoded by TGR7_RS05795 or TGR7_RS10710 or TGR7_RS03530 or TGR7_RS02755 or TGR7_RS09305 or TGR7_RS02755.
- ATP + CoA + fa4 → PPi + AMP + fa4coa in the cytosol. FACOAL150(anteiso) (EC 6.2.1.3), encoded by TGR7_RS15335.
- ATP + H2CO3 + AIR → ADP + Phosphate + H+ + 5'-Phosphoribosyl-4-carboxy-5-aminoimidazole in the cytosol. NCAIR synthetase and NCAIR mutase, encoded by TGR7_RS14470 and TGR7_RS14475.
- NADH + H+ + 14-methyl-trans-pentadec-2-enoyl-ACP → NAD + 14-methyl-pentadecanoyl-ACP in the cytosol. 14-methyl-trans-pentadec-2-enoyl-ACP:NAD+ oxidoreductase (A-specific) (EC 1.3.1.0), encoded by TGR7_RS04725.
- H2O + AIR ⇌ 0.5 O2 + Phosphate + H+ + Glycolaldehyde + Toxopyrimidine in the cytosol. 4-amino-5-hydroxymethyl-2-methylpyrimidine synthetase, encoded by TGR7_RS02405.
- Acetyl-CoA + Carboxybiotin-carboxyl-carrier protein → Malonyl-CoA + Holo-[carboxylase] in the cytosol. Acetyl-CoA:carbon-dioxide ligase (ADP-forming) (EC 6.4.1.2), encoded by TGR7_RS06280 and TGR7_RS05890.
- NADH + H+ + 10-methyl-trans-undec-2-enoyl-ACP → NAD + 10-methyl-undecanoyl-ACP in the cytosol. 10-methyl-trans-undec-2-enoyl-ACP:NAD+ oxidoreductase (A-specific) (EC 1.3.1.0), encoded by TGR7_RS04725.
- Malonyl-acyl-carrierprotein- + 10-methyl-undecanoyl-ACP → CO2 + ACP + 12-methyl-3-oxo-tridecanoyl-ACP in the cytosol. 10-methyl-undecanoyl-ACP:malonyl-[acyl-carrier-protein] C-acyltransferase (decarboxylating) (EC 2.3.1.0), encoded by TGR7_RS09180 and TGR7_RS09585.
- NADPH + H+ + 12-methyl-3-oxo-tridecanoyl-ACP ⇌ NADP + 12-methyl-3-hydroxy-tridecanoyl-ACP in the cytosol. 12-methyl-3-oxo-tridecanoyl-ACP:NADP+ oxidoreductase (EC 1.1.1.0), encoded by TGR7_RS09190.
- NADH + H+ + 6-methyl-trans-hept-2-enoyl-ACP → NAD + 6-methyl-heptanoyl-ACP in the cytosol. 6-methyl-trans-hept-2-enoyl-ACP:NAD+ oxidoreductase (A-specific) (EC 1.3.1.0), encoded by TGR7_RS04725.
- Malonyl-acyl-carrierprotein- + 6-methyl-heptanoyl-ACP → CO2 + ACP + 8-methyl-3-oxo-nonanoyl-ACP in the cytosol. 6-methyl-heptanoyl-ACP:malonyl-[acyl-carrier-protein] C-acyltransferase (decarboxylating) (EC 2.3.1.0), encoded by TGR7_RS09180 and TGR7_RS09585.
- NADPH + H+ + 8-methyl-3-oxo-nonanoyl-ACP ⇌ NADP + 8-methyl-3-hydroxy-nonanoyl-ACP in the cytosol. 8-methyl-3-oxo-nonanoyl-ACP:NADP+ oxidoreductase (EC 1.1.1.0), encoded by TGR7_RS09190.
- H+ + dATP + GMP ⇌ GDP + dADP in the cytosol. guanylate kinase (GMP:dATP), encoded by TGR7_RS15985.
- → RNA transcription in the cytosol. RNA transcription, encoded by TGR7_RS15220 and TGR7_RS11670 and TGR7_RS11665 and TGR7_RS04190 and TGR7_RS16650 and TGR7_RS01630 and TGR7_RS05010 and TGR7_RS11515 and TGR7_RS05470 and TGR7_RS09320.
- O2 + 4 H+ + 4 Cytochrome c2+ ⇌ 2 H2O + 4 Cytochrome c3+ in the cytosol. Ferrocytochrome-c:oxygen oxidoreductase (EC 1.7.2.1, 1.9.3.1), encoded by TGR7_RS15095 or (TGR7_RS15030 and TGR7_RS03140) or TGR7_RS15090 or (TGR7_RS03130 and TGR7_RS15040) or (TGR7_RS15045 and TGR7_RS03125) or TGR7_RS15080.
- H2O + Ala-Leu → L-Alanine + L-Leucine in the cytosol. aminopeptidase (EC 3.4.13.18), encoded by TGR7_RS05795 or TGR7_RS10710 or TGR7_RS03530 or TGR7_RS02755 or TGR7_RS09305 or TGR7_RS02755.
- ATP + CoA + fa12 → PPi + AMP + fa12coa in the cytosol. FACOAL170(anteiso) (EC 6.2.1.3), encoded by TGR7_RS15335.
- O2 + 2-Octaprenyl-6-methoxyphenol → H2O + 2-Octaprenyl-6-methoxy-1,4-benzoquinone in the cytosol. 2-octaprenyl-6-methoxyphenol hydroxylase, encoded by TGR7_RS13865.
- → Protein biosynthesis in the cytosol. Protein biosynthesis, encoded by TGR7_RS13180 and TGR7_RS11215 and TGR7_RS04640 and TGR7_RS11565 and TGR7_RS06450 and TGR7_RS05800 and TGR7_RS11640 and TGR7_RS02545 and TGR7_RS10730 and TGR7_RS11655 and TGR7_RS11660 and TGR7_RS11585 and TGR7_RS02550 and TGR7_RS02555 and TGR7_RS11510 and TGR7_RS07295 and TGR7_RS04195 and TGR7_RS16085 and TGR7_RS11630 and TGR7_RS11635 and TGR7_RS12085 and TGR7_RS11410 and TGR7_RS07340 and TGR7_RS11525 and TGR7_RS11520 and TGR7_RS11685 and TGR7_RS11555 and TGR7_RS16335 and TGR7_RS01595 and TGR7_RS11590 and TGR7_RS07920 and TGR7_RS11595 and TGR7_RS04580 and TGR7_RS11530 and TGR7_RS11540 and TGR7_RS11580 and TGR7_RS11545 and TGR7_RS04180 and TGR7_RS11615 and TGR7_RS11620 and TGR7_RS16655 and TGR7_RS07300 and TGR7_RS10085 and TGR7_RS05895 and TGR7_RS11610 and TGR7_RS01600 and TGR7_RS13990 and TGR7_RS16130 and TGR7_RS04575 and TGR7_RS11600 and TGR7_RS07275 and TGR7_RS09595 and TGR7_RS04590 and TGR7_RS11560 and TGR7_RS11625 and TGR7_RS11605 and TGR7_RS11575 and TGR7_RS11570 and TGR7_RS00970 and TGR7_RS07290 and TGR7_RS15125 and TGR7_RS16090 and TGR7_RS05950 and TGR7_RS11675 and TGR7_RS05030 and TGR7_RS10255 and TGR7_RS13995 and TGR7_RS01300 and TGR7_RS11550 and TGR7_RS16330 and TGR7_RS14885 and TGR7_RS11680 and TGR7_RS07285 and TGR7_RS16105.
- H2O + Adenosine 3-5-bisphosphate → Phosphate + AMP in the cytosol. Adenosine 3',5'-bisphosphate 3'-phosphohydrolase (EC 3.1.3.7), encoded by TGR7_RS14710.
- ATP + D-Fructose ⇌ ADP + H+ + D-fructose-6-phosphate in the cytosol. ATP:D-fructose 6-phosphotransferase (EC 2.7.1.1, 2.7.1.4), encoded by TGR7_RS00470.
- D-mannose-6-phosphate ⇌ D-fructose-6-phosphate in the cytosol. D-mannose-6-phosphate aldose-ketose-isomerase (EC 5.3.1.8), encoded by TGR7_RS10420.
- D-glucose-6-phosphate ⇌ D-fructose-6-phosphate in the cytosol. D-glucose-6-phosphate aldose-ketose-isomerase (EC 5.3.1.9), encoded by TGR7_RS04305.
- 45 UDPglucuronate + 45 UDP-N-acetyl-D-galactosamine ⇌ 45 UDP + 45 UMP + teichuronic acid (GlcA + GalNac, 45 repeating unit) in the cytosol. teichuronic acid (n=45), unlinked, GalNAc-GlcA repeated, encoded by TGR7_RS16810.
- ALCTT ⇌ 2-Oxo-3-hydroxyisovalerate in the cytosol. 2-Acetolactate methylmutase (EC 5.4.99.3), encoded by TGR7_RS10790.
- hexadecanoyl-acp + Malonyl-acyl-carrierprotein- → CO2 + ACP + 3-Oxooctodecanoyl-ACP in the cytosol. 3-Oxooctodecanoyl-ACP:malonyl-[acyl-carrier-protein] C-acyltransferase (decarboxylating) (EC 2.3.1.0), encoded by TGR7_RS09180 and TGR7_RS09585.
- NADPH + H+ + 3-Oxooctodecanoyl-ACP ⇌ NADP + 3-Hydroxyoctodecanoyl-ACP in the cytosol. 3-Hydroxyoctodecanoyl-ACP:NADP+ oxidoreductase (EC 1.1.1.0), encoded by TGR7_RS09190.
- H2O + 5-Hydroxyisourate → CO2 + H+ + (R)-Allantoin in the cytosol. rxn04132, no gene assigned.
- ATP + CoA + fa1 → PPi + AMP + fa1coa in the cytosol. FACOAL140(ISO) (EC 6.2.1.3), encoded by TGR7_RS15335.
- NADH + H+ + 4-methyl-trans-pent-2-enoyl-ACP → NAD + 4-methyl-pentanoyl-ACP in the cytosol. 4-methyl-trans-pent-2-enoyl-ACP:NAD+ oxidoreductase (A-specific) (EC 1.3.1.0), encoded by TGR7_RS04725.
- Malonyl-acyl-carrierprotein- + 4-methyl-pentanoyl-ACP → CO2 + ACP + 6-methyl-3-oxo-heptanoyl-ACP in the cytosol. 4-methyl-pentanoyl-ACP:malonyl-[acyl-carrier-protein] C-acyltransferase (decarboxylating) (EC 2.3.1.0), encoded by TGR7_RS09180 and TGR7_RS09585.
- NADPH + H+ + 6-methyl-3-oxo-heptanoyl-ACP ⇌ NADP + 6-methyl-3-hydroxy-heptanoyl-ACP in the cytosol. 6-methyl-3-oxo-heptanoyl-ACP:NADP+ oxidoreductase (EC 1.1.1.0), encoded by TGR7_RS09190.
- NADH + H+ + 12-methyl-trans-tridec-2-enoyl-ACP → NAD + 12-methyl-tridecanoyl-ACP in the cytosol. 12-methyl-trans-tridec-2-enoyl-ACP:NAD+ oxidoreductase (A-specific) (EC 1.3.1.0), encoded by TGR7_RS04725.
- Malonyl-acyl-carrierprotein- + 12-methyl-tridecanoyl-ACP → CO2 + ACP + 14-methyl-3-oxo-pentadecanoyl-ACP in the cytosol. 12-methyl-tridecanoyl-ACP:malonyl-[acyl-carrier-protein] C-acyltransferase (decarboxylating) (EC 2.3.1.0), encoded by TGR7_RS09180 and TGR7_RS09585.
- NADPH + H+ + 14-methyl-3-oxo-pentadecanoyl-ACP ⇌ NADP + 14-methyl-3-hydroxy-pentadecanoyl-ACP in the cytosol. 14-methyl-3-oxo-pentadecanoyl-ACP:NADP+ oxidoreductase (EC 1.1.1.0), encoded by TGR7_RS09190.
- H2O + Glycerone-phosphate → Phosphate + Glycerone in the cytosol. Glycerone phosphate phosphohydrolase (alkaline optimum) (EC 3.1.3.1, 3.1.3.2), encoded by TGR7_RS01365 and TGR7_RS01645 and TGR7_RS14860 and TGR7_RS13645.
- H+ + Glycerol-3-phosphate + Palmitoyl-CoA → CoA + 1-hexadecanoyl-sn-glycerol 3-phosphate in the cytosol. glycerol-3-phosphate: acyl-coa acyltransferase (16:0) (EC 2.3.1.15), encoded by TGR7_RS15115 and TGR7_RS09590.
- Palmitoyl-CoA + 1-hexadecanoyl-sn-glycerol 3-phosphate → CoA + 1,2-dihexadecanoyl-sn-glycerol 3-phosphate in the cytosol. palmitoyl-1-acylglycerol-3-phosphate O-acyltransferase (EC 2.3.1.51), encoded by TGR7_RS16325.
- 4a-Hydroxytetrahydrobiopterin ⇌ H2O + Dihydrobiopterin in the cytosol. 4a-hydroxytetrahydrobiopterin hydro-lyase (EC 4.2.1.96), encoded by TGR7_RS12970.
- ATP + CoA + fa11 → PPi + AMP + fa11coa in the cytosol. FACOAL170(ISO) (EC 6.2.1.3), encoded by TGR7_RS15335.
- ATP + CoA + fa3 → PPi + AMP + fa3coa in the cytosol. FACOAL150(ISO) (EC 6.2.1.3), encoded by TGR7_RS15335.
- NAD + Dihydrolipoamide ⇌ NADH + H+ + Lipoamide in the cytosol. Dihydrolipoamide:NAD+ oxidoreductase (EC 1.8.1.4), encoded by TGR7_RS00720 or TGR7_RS12330.
- NADH + H+ + 8-methyl-trans-non-2-enoyl-ACP → NAD + 8-methyl-nonanoyl-ACP in the cytosol. 8-methyl-trans-non-2-enoyl-ACP:NAD+ oxidoreductase (A-specific) (EC 1.3.1.0), encoded by TGR7_RS04725.
- Malonyl-acyl-carrierprotein- + 8-methyl-nonanoyl-ACP → CO2 + ACP + 10-methyl-3-oxo-undecanoyl-ACP in the cytosol. 8-methyl-nonanoyl-ACP:malonyl-[acyl-carrier-protein] C-acyltransferase (decarboxylating) (EC 2.3.1.0), encoded by TGR7_RS09180 and TGR7_RS09585.
- NADPH + H+ + 10-methyl-3-oxo-undecanoyl-ACP ⇌ NADP + 10-methyl-3-hydroxy-undecanoyl-ACP in the cytosol. 10-methyl-3-oxo-undecanoyl-ACP:NADP+ oxidoreductase (EC 1.1.1.0), encoded by TGR7_RS09190.
- Phosphate + Glycogen ⇌ Glucose-1-phosphate + glycogen(n-1) in the cytosol. 1,4-alpha-glucan-branching enzyme, encoded by TGR7_RS01765 and TGR7_RS02650.
- H2O + 5-Hydroxyisourate → CO2 + H+ + Allantoin in the cytosol. rxn04133, no gene assigned.
- NADH + H+ + Nitrous oxide → H2O + NAD + N2 in the cytosol. Nitrogen:(NAD) oxidoreductase (N2O-forming) (EC 1.7.99.6), encoded by TGR7_RS12880.
- H2O + Acetamide → NH3 + Acetate in the cytosol. Acetamide amidohydrolase (EC 3.5.1.4), encoded by TGR7_RS15640.
- NADP + Protein dithiol ⇌ NADPH + H+ + Protein disulfide in the cytosol. protein-dithiol:NADP+ oxidoreductase (EC 1.8.1.8), encoded by TGR7_RS01830.
- NADH + H+ + trans-Octodec-2-enoyl-ACP → NAD + Octodecanoyl-ACP in the cytosol. trans-Octodec-2-enoyl-ACP:NAD+ oxidoreductase (A-specific) (EC 1.3.1.0), encoded by TGR7_RS04725.
- H+ + 5-Methylthioadenosine + L-Homoserine → H2O + S-Adenosyl-L-methionine in the cytosol. S-Adenosyl-L-methionine hydrolase (EC 3.3.1.2), no gene assigned.
- S-Adenosyl-L-methionine + Tetrahydropteroyltri-L-glutamate → S-Adenosyl-homocysteine + H+ + 5-Methyltetrahydropteroyltri-L-glutamate in the cytosol. Methyltransferase (EC 2.1.1.-), encoded by TGR7_RS03060.
- 2-Oxoglutarate + H+ + Isochorismate → CO2 + Pyruvate + SHCHC in the cytosol. menaquinone biosynthesis protein-related (EC 2.5.1.64, 4.1.1.71, 4.1.3.-), no gene assigned.
- TPP + ALCTT ⇌ Pyruvate + 2-Hydroxyethyl-ThPP in the cytosol. 2-Acetolactate pyruvate-lyase (carboxylating) (EC 2.2.1.6), encoded by TGR7_RS10800 and TGR7_RS10795.
- 2-Oxobutyrate + 2-Hydroxyethyl-ThPP ⇌ TPP + 2-Aceto-2-hydroxybutanoate in the cytosol. (S)-2-Aceto-2-hydroxybutanoate pyruvate-lyase (carboxylating) (EC 2.2.1.6), encoded by TGR7_RS10800 and TGR7_RS10795.
- NAD + 4-Hydroxy-benzylalcohol → NADH + H+ + p-Hydroxybenzaldehyde in the cytosol. 4-hydroxy-benzyl-alcohol dehydrogenase, no gene assigned.
- H2O + trdox + Peptide-L-methionine ⇌ trdrd + Peptide-L-methionine (R)-S-oxide in the cytosol. peptide-methionine:thioredoxin-disulfide S-oxidoreductase (EC 1.8.4.12), encoded by TGR7_RS03485.
- H2O2 + trdrd → 2 H2O + trdox in the cytosol. hydrogen peroxide reductase (thioredoxin) (EC 1.11.1.-), encoded by TGR7_RS01825 and TGR7_RS05270 and TGR7_RS16470 and TGR7_RS12120 and TGR7_RS12190 and TGR7_RS01755.